One subsystem of AGORA2 Escherichia coli MS 85 1, a genome-scale metabolic model of Escherichia coli MS 85 1, version 2.01: 21 reactions and 24 genes.

reaction | equation | compartment | EC | gene rule | PMID
Lysine biosynthesis AAA pathway 2/AcetylCoA to Lysine | N2-Acetyl-L-aminoadipyl-delta-phosphate + NADPH -> N2-Acetyl-L-aminoadipate semialdehyde + NADP+ + phosphate | cytosol | - | HMPREF9350_RS16215 or WP_000799956.1 or WP_001289162.1 | -
N2-(D-1-carboxylethyl)-L-lysine:NADP+ oxidoreductase (L-lysine-forming) | H2O + Lysopine + NADP+ <-> H+ + L-lysine + NADPH + Pyruvate | cytosol | - | WP_001295331.1 or HMPREF9350_RS17705 | -
Lysine 2,3-aminomutase (EC 5.4.3.2) | L-lysine <-> (3S)-3,6-Diaminohexanoate | cytosol | 5.4.3.2 | HMPREF9350_RS14825 | -
lysine decarboxylase | H+ + L-lysine -> 1,5-Diaminopentane + CO2 | cytosol | 4.1.1.18 | (WP_000978682.1 or WP_001295380.1) or HMPREF9350_RS06585 or HMPREF9350_RS11680 | -
Cadaverine aminotranferase | 1,5-Diaminopentane + 2-Oxoglutarate -> L-glutamate + H2O + H+ + Piperideine | cytosol | - | - | -
5-aminopentanoate:2-oxoglutarate aminotransferase | 5-Aminopentanoate + 2-Oxoglutarate <-> L-glutamate + 5-Oxopentanoate | cytosol | 2.6.1.48 | - | -
succinyldiaminopimelate transaminase | 2-Oxoglutarate + N-Succinyl-LL-2,6-diaminoheptanedioate <-> L-glutamate + N-Succinyl-2-L-amino-6-oxoheptanedioate | cytosol | 2.6.1.17 | 679202.3.1945_8.peg | -
glutarate-semialdehyde:NAD+ oxidoreductase | H2O + NAD+ + 5-Oxopentanoate <-> Glutarate + 2 H+ + NADH | cytosol | 1.2.1.20 | - | -
glutaryl-CoA synthetase | ATP + CoA + Glutarate -> ADP + glutaryl-CoA(5-) + phosphate | cytosol | 6.2.1.6 | - | -
Piperideine dehydrogenase | 2 H2O + NAD+ + Piperideine -> 5-Aminopentanoate + H+ + NADH | cytosol | 1.5.1 | - | -
Lysine racemase | L-lysine <-> D-lysine | cytosol | - | HMPREF9350_RS08255 or HMPREF9350_RS12820 | -
D-2,6-Diaminohexanoic acid 5,6-aminomutase | D-lysine <-> 2,5-Diaminohexanoate | cytosol | - | WP_000045304.1 | -
4-hydroxy-tetrahydrodipicolinate synthase | L-Aspartate 4-semialdehyde + Pyruvate <-> 4-hydroxy-tetrahydrodipicolinate + H2O + H+ | cytosol | - | 679202.3.1509.peg | -
4-hydroxy-tetrahydrodipicolinate reductase | 4-hydroxy-tetrahydrodipicolinate + H+ + NADH <-> H2O + NAD+ + 2,3,4,5-Tetrahydrodipicolinate | cytosol | - | 679202.3.2150.peg | -
tetrahydrodipicolinate succinylase | H2O + Succinyl-CoA + 2,3,4,5-Tetrahydrodipicolinate -> CoA + N-Succinyl-2-L-amino-6-oxoheptanedioate | cytosol | 2.3.1.117 | 679202.3.2982.peg | -
N-acetyl-L,L-diaminopimelate deacetylase | H2O + N6-Acetyl-LL-2,6-diaminoheptanedioate <-> LL-2,6-Diaminoheptanedioate + Acetate | cytosol | 3.5.1.47 | 679202.3.3701_17.peg | -
diaminopimelate epimerase | LL-2,6-Diaminoheptanedioate <-> meso-2,6-Diaminoheptanedioate | cytosol | 5.1.1.7 | WP_001160654.1 or HMPREF9350_RS08420 | -
diaminopimelate decarboxylase | meso-2,6-Diaminoheptanedioate + H+ -> CO2 + L-lysine | cytosol | 4.1.1.20 | 679202.3.2517_21.peg or 679202.3.3715_22.peg | -
HMR 6975 | S-Adenosyl-L-methionine + Peptidyl-L-lysine -> Protein N6-Methyl-L-Lysine + S-Adenosyl-L-homocysteine | cytosol | 2.1.1.43 | HMPREF9350_RS13345 | -
S-Adenosyl-L-Methionine:Cytochrome-C-L-Lysine N6-Methyltransferase | Protein N6-Methyl-L-Lysine + S-Adenosyl-L-methionine -> Protein N6,N6-dimethyl-L-lysine + S-Adenosyl-L-homocysteine | cytosol | 2.1.1.43 | HMPREF9350_RS13345 | -
succinyl-diaminopimelate desuccinylase | H2O + N-Succinyl-LL-2,6-diaminoheptanedioate -> LL-2,6-Diaminoheptanedioate + Succinate | cytosol | 3.5.1.18 | 679202.3.1500.peg | -

Subsystem: Lysine metabolism